Biosynthesis of cofactors - Rhodoferax mekongensis (part 2 of 2)
KEGG pathway rmk01240
Organism: Rhodoferax mekongensis (Prokaryotes > Bacteria > Betaproteobacteria > Rhodoferax)
Projected from a reference pathway through KEGG orthologs, so not all of it need apply to this organism.

Cobalamin biosynthesis, anaerobic, uroporphyrinogen III => sirohydrochlorin => cobyrinate a,c-diamide (module M00924, partly present)
8. Cobalt-precorrin 5B => Cobalt-precorrin 6. Reaction R07773. No gene is listed for this step.
9. Cobalt-precorrin 6 => Cobalt-dihydro-precorrin 6. Cobalt-precorrin 6 + NADH + H+ <=> Cobalt-dihydro-precorrin 6 + NAD+ (R05812, EC 1.3.1.106). Catalysed by precorrin-6A/cobalt-precorrin-6A reductase: RAN89_12785.
10. Cobalt-dihydro-precorrin 6 => Cobalt-precorrin 7. Cobalt-dihydro-precorrin 6 + S-Adenosyl-L-methionine <=> Cobalt-precorrin 7 + S-Adenosyl-L-homocysteine + CO2 (R07774, EC 2.1.1.196). Catalysed by precorrin-6B C5,15-methyltransferase / cobalt-precorrin-6B C5,C15-methyltransferase: cbiE.
11. Cobalt-precorrin 7 => Cobalt-precorrin 8. Cobalt-precorrin 7 + S-Adenosyl-L-methionine <=> Cobalt-precorrin 8 + S-Adenosyl-L-homocysteine (R07775, EC 2.1.1.289). Catalysed by precorrin-6B C5,15-methyltransferase / cobalt-precorrin-6B C5,C15-methyltransferase: cbiE.
12. Cobalt-precorrin 8 <=> Cobyrinate (R05814, EC 5.4.99.60). Catalysed by precorrin-8X/cobalt-precorrin-8 methylmutase: RAN89_12770.
13. Cobyrinate => Cob(II)yrinate a,c diamide. Cobyrinate + 2 L-Glutamine + 2 ATP + 2 H2O <=> Cob(II)yrinate a,c diamide + 2 L-Glutamate + 2 ADP + 2 Orthophosphate (R05815, EC 6.3.5.11). Catalysed by cobyrinic acid a,c-diamide synthase: RAN89_12885.

Pimeloyl-ACP biosynthesis, BioC-BioH pathway, malonyl-ACP => pimeloyl-ACP (module M00572, partly present)
1. Malonyl-[acyl-carrier protein] => Malonyl-[acp] methyl ester. S-Adenosyl-L-methionine + Malonyl-[acyl-carrier protein] <=> S-Adenosyl-L-homocysteine + Malonyl-[acp] methyl ester (R09543, EC 2.1.1.197). Catalysed by malonyl-CoA O-methyltransferase: RAN89_06530.
2. Malonyl-[acp] methyl ester => 3-Ketoglutaryl-[acp] methyl ester. Malonyl-[acp] methyl ester + Malonyl-[acyl-carrier protein] <=> 3-Ketoglutaryl-[acp] methyl ester + CO2 + Acyl-carrier protein (R10115, EC 2.3.1.179). Catalysed by 3-oxoacyl-[acyl-carrier-protein] synthase II: fabF (RAN89_08855).
3. 3-Ketoglutaryl-[acp] methyl ester => 3-Hydroxyglutaryl-[acp] methyl ester. 3-Ketoglutaryl-[acp] methyl ester + NADPH + H+ <=> 3-Hydroxyglutaryl-[acp] methyl ester + NADP+ (R10116, EC 1.1.1.100). Catalysed by 3-oxoacyl-[acyl-carrier protein] reductase: RAN89_08290, fabG (RAN89_08845).
4. 3-Hydroxyglutaryl-[acp] methyl ester => Enoylglutaryl-[acp] methyl ester. 3-Hydroxyglutaryl-[acp] methyl ester <=> Enoylglutaryl-[acp] methyl ester + H2O (R10117, EC 4.2.1.59). Catalysed by 3-hydroxyacyl-[acyl-carrier-protein] dehydratase: fabZ (RAN89_09885).
5. Enoylglutaryl-[acp] methyl ester => Glutaryl-[acp] methyl ester. Enoylglutaryl-[acp] methyl ester + NADPH + H+ <=> Glutaryl-[acp] methyl ester + NADP+ (R10118, EC 1.3.1.10). Catalysed by enoyl-[acyl-carrier protein] reductase I: fabI (RAN89_11885).
6. Glutaryl-[acp] methyl ester => 3-Ketopimeloyl-[acp] methyl ester. Glutaryl-[acp] methyl ester + Malonyl-[acyl-carrier protein] <=> 3-Ketopimeloyl-[acp] methyl ester + CO2 + Acyl-carrier protein (R10119, EC 2.3.1.179). Catalysed by 3-oxoacyl-[acyl-carrier-protein] synthase II: fabF.
7. 3-Ketopimeloyl-[acp] methyl ester => 3-Hydroxypimeloyl-[acp] methyl ester. 3-Ketopimeloyl-[acp] methyl ester + NADPH + H+ <=> 3-Hydroxypimeloyl-[acp] methyl ester + NADP+ (R10120, EC 1.1.1.100). Catalysed by 3-oxoacyl-[acyl-carrier protein] reductase: RAN89_08290, fabG.
8. 3-Hydroxypimeloyl-[acp] methyl ester => Enoylpimeloyl-[acp] methyl ester. 3-Hydroxypimeloyl-[acp] methyl ester <=> Enoylpimeloyl-[acp] methyl ester + H2O (R10121, EC 4.2.1.59). Catalysed by 3-hydroxyacyl-[acyl-carrier-protein] dehydratase: fabZ.
9. Enoylpimeloyl-[acp] methyl ester => Pimeloyl-[acyl-carrier protein] methyl ester. Enoylpimeloyl-[acp] methyl ester + NADPH + H+ <=> Pimeloyl-[acyl-carrier protein] methyl ester + NADP+ (R10122, EC 1.3.1.10). Catalysed by enoyl-[acyl-carrier protein] reductase I: fabI.
10. Pimeloyl-[acyl-carrier protein] methyl ester => Pimeloyl-[acyl-carrier protein]. Reaction R09725. No gene is listed for this step.

De novo pyrimidine biosynthesis, glutamine (+ PRPP) => UMP (module M00051, partly present)
1. L-Glutamine => Carbamoyl phosphate. 2 ATP + L-Glutamine + HCO3- + H2O <=> 2 ADP + Orthophosphate + L-Glutamate + Carbamoyl phosphate (R00575, EC 6.3.5.5). Catalysed by carbamoyl-phosphate synthase large subunit: carB (RAN89_09920); carbamoyl-phosphate synthase small subunit: carA (RAN89_09910).
2. Carbamoyl phosphate => N-Carbamoyl-L-aspartate. Carbamoyl phosphate + L-Aspartate <=> Orthophosphate + N-Carbamoyl-L-aspartate (R01397, EC 2.1.3.2). Catalysed by aspartate carbamoyltransferase catalytic subunit: RAN89_05935.
3. N-Carbamoyl-L-aspartate => (S)-Dihydroorotate. (S)-Dihydroorotate + H2O <=> N-Carbamoyl-L-aspartate (R01993, EC 3.5.2.3). Catalysed by dihydroorotase: pyrC (RAN89_05390), RAN89_05940.
4. (S)-Dihydroorotate => Orotate. (S)-Dihydroorotate + Quinone <=> Orotate + Hydroquinone (R01868, EC 1.3.5.2). Catalysed by dihydroorotate dehydrogenase: RAN89_10805.
5. Orotate + 5-Phospho-alpha-D-ribose 1-diphosphate => Orotidine 5'-phosphate. Orotidine 5'-phosphate + Diphosphate <=> Orotate + 5-Phospho-alpha-D-ribose 1-diphosphate (R01870, EC 2.4.2.10). Catalysed by orotate phosphoribosyltransferase: pyrE (RAN89_01755).
6. Orotidine 5'-phosphate => UMP. Orotidine 5'-phosphate <=> UMP + CO2 (R00965, EC 4.1.1.23). Catalysed by orotidine-5'-phosphate decarboxylase: pyrF (RAN89_04155).

Thiamine biosynthesis, prokaryotes, AIR (+ DXP/glycine) => TMP/TPP (module M00895, partly present)
1. Sulfur-carrier protein => Adenylyl-[sulfur-carrier protein]. Reaction R07459. No gene is listed for this step.
2. Adenylyl-[sulfur-carrier protein] => Thiocarboxy-[sulfur-carrier protein]. Reaction R07461. No gene is listed for this step.
3. New starting compound: Glycine => Iminoglycine. Glycine + Oxygen <=> Iminoglycine + Hydrogen peroxide (R07463, EC 1.4.3.19). Catalysed by glycine oxidase: RAN89_18500.
4. 1-Deoxy-D-xylulose 5-phosphate + Iminoglycine + Thiocarboxy-[sulfur-carrier protein] => 2-[(2R,5Z)-2-Carboxy-4-methylthiazol-5(2H)-ylidene]ethyl phosphate. 1-Deoxy-D-xylulose 5-phosphate + Iminoglycine + Thiocarboxy-[sulfur-carrier protein] <=> 2-[(2R,5Z)-2-Carboxy-4-methylthiazol-5(2H)-ylidene]ethyl phosphate + Sulfur-carrier protein + 2 H2O (R10247, EC 2.8.1.10). Catalysed by thiazole synthase: RAN89_18490.
5. 2-[(2R,5Z)-2-Carboxy-4-methylthiazol-5(2H)-ylidene]ethyl phosphate => 2-(2-Carboxy-4-methylthiazol-5-yl)ethyl phosphate. Reaction R09977. No gene is listed for this step.
6. New starting compound: Aminoimidazole ribotide => 4-Amino-2-methyl-5-(phosphooxymethyl)pyrimidine. Aminoimidazole ribotide + S-Adenosyl-L-methionine <=> 4-Amino-2-methyl-5-(phosphooxymethyl)pyrimidine + 5'-Deoxyadenosine + L-Methionine + Formate + CO (R03472, EC 4.1.99.17). Catalysed by phosphomethylpyrimidine synthase: thiC (RAN89_18505).
7. 4-Amino-2-methyl-5-(phosphooxymethyl)pyrimidine => 4-Amino-5-hydroxymethyl-2-methylpyrimidine diphosphate. ATP + 4-Amino-2-methyl-5-(phosphooxymethyl)pyrimidine <=> ADP + 4-Amino-5-hydroxymethyl-2-methylpyrimidine diphosphate (R04509, EC 2.7.4.7). Catalysed by hydroxymethylpyrimidine/phosphomethylpyrimidine kinase: RAN89_05880; hydroxymethylpyrimidine kinase / phosphomethylpyrimidine kinase / thiamine-phosphate diphosphorylase: thiE (RAN89_18485).
8. 4-Amino-5-hydroxymethyl-2-methylpyrimidine diphosphate + 2-(2-Carboxy-4-methylthiazol-5-yl)ethyl phosphate => Thiamin monophosphate. 4-Amino-5-hydroxymethyl-2-methylpyrimidine diphosphate + 2-(2-Carboxy-4-methylthiazol-5-yl)ethyl phosphate <=> Thiamin monophosphate + Diphosphate + CO2 (R10712, EC 2.5.1.3). Catalysed by hydroxymethylpyrimidine kinase / phosphomethylpyrimidine kinase / thiamine-phosphate diphosphorylase: thiE.
9. Thiamin monophosphate => Thiamin diphosphate. ATP + Thiamin monophosphate <=> ADP + Thiamin diphosphate (R00617, EC 2.7.4.16). Catalysed by thiamine-monophosphate kinase: thiL (RAN89_00745).

Ubiquinone biosynthesis, prokaryotes, chorismate (+ polyprenyl-PP) => ubiquinol (module M00117, partly present)
1. Chorismate <=> 4-Hydroxybenzoate. Reaction R01302. No gene is listed for this step.
2. 4-Hydroxybenzoate + all-trans-Polyprenyl diphosphate => 4-Hydroxy-3-polyprenylbenzoate. all-trans-Polyprenyl diphosphate + 4-Hydroxybenzoate <=> 4-Hydroxy-3-polyprenylbenzoate + Diphosphate (R05000, EC 2.5.1.39). Catalysed by 4-hydroxybenzoate polyprenyltransferase: ubiA (RAN89_00935).
3. 4-Hydroxy-3-polyprenylbenzoate => 2-Polyprenylphenol. Reaction R04985. No gene is listed for this step.
4. 2-Polyprenylphenol => 2-Polyprenyl-6-hydroxyphenol. Reaction R08768. No gene is listed for this step.
5. 2-Polyprenyl-6-hydroxyphenol => 2-Polyprenyl-6-methoxyphenol. 2-Polyprenyl-6-hydroxyphenol + S-Adenosyl-L-methionine <=> 2-Polyprenyl-6-methoxyphenol + S-Adenosyl-L-homocysteine (R08769, EC 2.1.1.222). Catalysed by 2-polyprenyl-6-hydroxyphenyl methylase / 3-demethylubiquinone-9 3-methyltransferase: ubiG (RAN89_09420).
6. 2-Polyprenyl-6-methoxyphenol => 2-Methoxy-6-all-trans-polyprenyl-1,4-benzoquinol. Reaction R12658. No gene is listed for this step.
7. 2-Methoxy-6-all-trans-polyprenyl-1,4-benzoquinol => 5-Methoxy-2-methyl-3-(all-trans-polyprenyl)benzene-1,4-diol. S-Adenosyl-L-methionine + 2-Methoxy-6-all-trans-polyprenyl-1,4-benzoquinol <=> S-Adenosyl-L-homocysteine + 5-Methoxy-2-methyl-3-(all-trans-polyprenyl)benzene-1,4-diol (R09737, EC 2.1.1.201). Catalysed by demethylmenaquinone methyltransferase / 2-methoxy-6-polyprenyl-1,4-benzoquinol methylase: ubiE (RAN89_07670).
8. 5-Methoxy-2-methyl-3-(all-trans-polyprenyl)benzene-1,4-diol => 3-Demethylubiquinol. 5-Methoxy-2-methyl-3-(all-trans-polyprenyl)benzene-1,4-diol + Reduced acceptor + Oxygen <=> 3-Demethylubiquinol + Acceptor + H2O (R12067, EC 1.14.99.60). Catalysed by 3-demethoxyubiquinol 3-hydroxylase: coq7 (RAN89_17825).
9. 3-Demethylubiquinol => Ubiquinol. S-Adenosyl-L-methionine + 3-Demethylubiquinol <=> S-Adenosyl-L-homocysteine + Ubiquinol (R12657, EC 2.1.1.64). Catalysed by 2-polyprenyl-6-hydroxyphenyl methylase / 3-demethylubiquinone-9 3-methyltransferase: ubiG.

Pyridoxal phosphate biosynthesis, erythrose-4P => pyridoxal-P (module M00124, partly present)
1. D-Erythrose 4-phosphate <=> 4-Phospho-D-erythronate. Reaction R01825. No gene is listed for this step.
2. 4-Phospho-D-erythronate <=> 2-Oxo-3-hydroxy-4-phosphobutanoate. Reaction R04210. No gene is listed for this step.
3. 2-Oxo-3-hydroxy-4-phosphobutanoate <=> O-Phospho-4-hydroxy-L-threonine. O-Phospho-4-hydroxy-L-threonine + 2-Oxoglutarate <=> 2-Oxo-3-hydroxy-4-phosphobutanoate + L-Glutamate (R05085, EC 2.6.1.52). Catalysed by phosphoserine aminotransferase: serC (RAN89_09405).
4. O-Phospho-4-hydroxy-L-threonine => 2-Amino-3-oxo-4-phosphonooxybutyrate. O-Phospho-4-hydroxy-L-threonine + NAD+ <=> 2-Amino-3-oxo-4-phosphonooxybutyrate + NADH + H+ (R05681, EC 1.1.1.262). Catalysed by 4-hydroxythreonine-4-phosphate dehydrogenase: pdxA (RAN89_07265).
5. 2-Amino-3-oxo-4-phosphonooxybutyrate => 3-Amino-2-oxopropyl phosphate. 2-Amino-3-oxo-4-phosphonooxybutyrate <=> 3-Amino-2-oxopropyl phosphate + CO2 (R07406, EC 1.1.1.262). Catalysed by 4-hydroxythreonine-4-phosphate dehydrogenase: pdxA.
6. 3-Amino-2-oxopropyl phosphate => Pyridoxine phosphate. 3-Amino-2-oxopropyl phosphate + 1-Deoxy-D-xylulose 5-phosphate <=> Pyridoxine phosphate + Orthophosphate + 2 H2O (R05838, EC 2.6.99.2). Catalysed by pyridoxine 5-phosphate synthase: RAN89_08910.
7. Pyridoxine phosphate => Pyridoxal phosphate. Pyridoxine phosphate + Oxygen <=> Hydrogen peroxide + Pyridoxal phosphate (R00278, EC 1.4.3.5). Catalysed by pyridoxamine 5'-phosphate oxidase: RAN89_04990, pdxH (RAN89_16410).

NAD biosynthesis, tryptophan => quinolinate => NAD (module M00912, partly present)
1. L-Tryptophan => L-Formylkynurenine. L-Tryptophan + Oxygen <=> L-Formylkynurenine (R00678, EC 1.13.11.11). Catalysed by tryptophan 2,3-dioxygenase: kynA (RAN89_15045).
2. L-Formylkynurenine => L-Kynurenine. Reaction R01959. No gene is listed for this step.
3. L-Kynurenine => 3-Hydroxy-L-kynurenine. Reaction R01960. No gene is listed for this step.
4. 3-Hydroxy-L-kynurenine => 3-Hydroxyanthranilate. 3-Hydroxy-L-kynurenine + H2O <=> 3-Hydroxyanthranilate + L-Alanine (R02668, EC 3.7.1.3). Catalysed by kynureninase: kynU (RAN89_15040).
5. 3-Hydroxyanthranilate => 2-Amino-3-carboxymuconate semialdehyde. Reaction R02665. No gene is listed for this step.
6. 2-Amino-3-carboxymuconate semialdehyde => Quinolinate. Quinolinate + H2O <=> 2-Amino-3-carboxymuconate semialdehyde (R04293). Non-enzymatic.
7. Quinolinate => Nicotinate D-ribonucleotide. Reaction R03348 (nadC), as in step 3 of module M00115.
8. Nicotinate D-ribonucleotide => Deamino-NAD+. Reaction R03005 (nadD), as in step 4 of module M00115.
9. Deamino-NAD+ => NAD+. Reaction R00257 (RAN89_10240), as in step 5 of module M00115.

C1-unit interconversion, prokaryotes (module M00140, partly present)
1. Tetrahydrofolate => 5,10-Methylenetetrahydrofolate. 5,10-Methylenetetrahydrofolate + Glycine + H2O <=> Tetrahydrofolate + L-Serine (R00945, EC 2.1.2.1). Catalysed by glycine hydroxymethyltransferase: glyA (RAN89_10865).
2. 5,10-Methylenetetrahydrofolate <=> 5,10-Methenyltetrahydrofolate. 5,10-Methylenetetrahydrofolate + NADP+ <=> 5,10-Methenyltetrahydrofolate + NADPH (R01220, EC 1.5.1.5). Catalysed by methylenetetrahydrofolate dehydrogenase (NADP+) / methenyltetrahydrofolate cyclohydrolase: folD (RAN89_10945).
3. 5,10-Methenyltetrahydrofolate <=> 10-Formyltetrahydrofolate. 5,10-Methenyltetrahydrofolate + H2O <=> 10-Formyltetrahydrofolate + H+ (R01655, EC 3.5.4.9). Catalysed by methylenetetrahydrofolate dehydrogenase (NADP+) / methenyltetrahydrofolate cyclohydrolase: folD.
4. 10-Formyltetrahydrofolate => Tetrahydrofolate. Reaction R00943. No gene is listed for this step.

Pantothenate biosynthesis, valine/L-aspartate => pantothenate (module M00119, partly present)
1. L-Valine <=> 3-Methyl-2-oxobutanoic acid. L-Valine + 2-Oxoglutarate <=> 3-Methyl-2-oxobutanoic acid + L-Glutamate (R01214, EC 2.6.1.42). Catalysed by branched-chain amino acid aminotransferase: RAN89_01830.
2. 3-Methyl-2-oxobutanoic acid => 2-Dehydropantoate. 5,10-Methylenetetrahydrofolate + 3-Methyl-2-oxobutanoic acid + H2O <=> Tetrahydrofolate + 2-Dehydropantoate (R01226, EC 2.1.2.11). Catalysed by 3-methyl-2-oxobutanoate hydroxymethyltransferase: panB (RAN89_07815).
3. 2-Dehydropantoate => (R)-Pantoate. Reaction R02472. No gene is listed for this step.
4. New starting compound: L-Aspartate => beta-Alanine. Reaction R00489. No gene is listed for this step.
5. (R)-Pantoate + beta-Alanine => Pantothenate. ATP + (R)-Pantoate + beta-Alanine <=> AMP + Diphosphate + Pantothenate (R02473, EC 6.3.2.1). Catalysed by pantoate--beta-alanine ligase: panC (RAN89_07810).

Further reactions
* 1,4-Dihydroxy-2-naphthoyl-CoA => 1,4-Dihydroxy-2-naphthoate. 1,4-Dihydroxy-2-naphthoyl-CoA + H2O <=> 1,4-Dihydroxy-2-naphthoate + CoA (R07262, EC 3.1.2.28). Catalysed by 1,4-dihydroxy-2-naphthoyl-CoA hydrolase: RAN89_02705.
* Demethylmenaquinol => Menaquinol. Demethylmenaquinol + S-Adenosyl-L-methionine <=> Menaquinol + S-Adenosyl-L-homocysteine (R09736, EC 2.1.1.163). Catalysed by demethylmenaquinone methyltransferase / 2-methoxy-6-polyprenyl-1,4-benzoquinol methylase: ubiE.
* Coproporphyrin III => Fe-coproporphyrin III. Fe-coproporphyrin III + 2 H+ <=> Coproporphyrin III + Fe2+ (R11329, EC 4.99.1.9). Catalysed by protoporphyrin/coproporphyrin ferrochelatase: hemH.
* UDP-glucose => UDP-glucuronate. UDP-glucose + H2O + 2 NAD+ <=> UDP-glucuronate + 2 NADH + 2 H+ (R00286, EC 1.1.1.22). Catalysed by UDPglucose 6-dehydrogenase: RAN89_07400, RAN89_12475.
* 3-Aminopropanal => beta-Alanine. 3-Aminopropanal + NAD+ + H2O <=> beta-Alanine + NADH + H+ (R00904, EC 1.2.1.3). Catalysed by aldehyde dehydrogenase (NAD+): RAN89_11155.
* Chorismate => 4-Amino-4-deoxychorismate. Chorismate + L-Glutamine <=> 4-Amino-4-deoxychorismate + L-Glutamate (R01716, EC 2.6.1.85). Catalysed by para-aminobenzoate synthetase / 4-amino-4-deoxychorismate lyase: pabB (RAN89_14505).
* 4-Amino-4-deoxychorismate => 4-Aminobenzoate. 4-Amino-4-deoxychorismate <=> 4-Aminobenzoate + Pyruvate (R05553, EC 4.1.3.38). Catalysed by para-aminobenzoate synthetase / 4-amino-4-deoxychorismate lyase: pabB.
* Phylloquinone => Phylloquinol. Phylloquinone + NADH + H+ <=> Phylloquinol + NAD+ (R03816, EC 1.6.5.2). Catalysed by NAD(P)H dehydrogenase (quinone): RAN89_14450; NAD(P)H dehydrogenase (quinone): RAN89_15235.
* Heme => Heme O. Heme + H2O + trans,trans-Farnesyl diphosphate <=> Heme O + Diphosphate (R07411, EC 2.5.1.141). Catalysed by heme o synthase: cyoE (RAN89_06590).
* Heme O => Heme A. Heme O + H2O + 2 Acceptor <=> Heme A + 2 Reduced acceptor (R07412, EC 1.17.99.9). Catalysed by heme a synthase: RAN89_06585.
* GTP => 7,8-Dihydroneopterin 3'-triphosphate. GTP + H2O <=> 7,8-Dihydroneopterin 3'-triphosphate + Formate (R00424, EC 3.5.4.16). Catalysed by GTP cyclohydrolase IA: folE.
* 7,8-Dihydroneopterin 3'-triphosphate => 6-Pyruvoyltetrahydropterin. 7,8-Dihydroneopterin 3'-triphosphate <=> 6-Pyruvoyltetrahydropterin + Triphosphate (R04286, EC 4.2.3.12). Catalysed by 6-pyruvoyltetrahydropterin/6-carboxytetrahydropterin synthase: RAN89_16935.
* 4-Methyl-5-(2-phosphooxyethyl)thiazole + 4-Amino-5-hydroxymethyl-2-methylpyrimidine diphosphate => Thiamin monophosphate. 4-Amino-5-hydroxymethyl-2-methylpyrimidine diphosphate + 4-Methyl-5-(2-phosphooxyethyl)thiazole <=> Diphosphate + Thiamin monophosphate (R03223, EC 2.5.1.3). Catalysed by hydroxymethylpyrimidine kinase / phosphomethylpyrimidine kinase / thiamine-phosphate diphosphorylase: thiE.
* Menaquinone => Menaquinol. Menaquinone + H+ + NADH <=> Menaquinol + NAD+ (R02964, EC 1.6.5.2). Catalysed by NAD(P)H dehydrogenase (quinone): RAN89_14450; NAD(P)H dehydrogenase (quinone): RAN89_15235.
* NAD+ => NADP+. ATP + NAD+ <=> ADP + NADP+ (R00104, EC 2.7.1.23). Catalysed by NAD+ kinase: RAN89_17430.
* Dihydrofolate <=> Folate. Dihydrofolate + NAD+ <=> Folate + NADH + H+ (R02235, EC 1.5.1.3). Catalysed by dihydrofolate reductase: RAN89_09605.
* Folate => Tetrahydrofolate. Tetrahydrofolate + 2 NAD+ <=> Folate + 2 NADH + 2 H+ (R00937, EC 1.5.1.3). Catalysed by dihydrofolate reductase: RAN89_09605.
* Tetrahydrofolate <=> THF-L-glutamate. ATP + Tetrahydrofolate + L-Glutamate <=> ADP + Orthophosphate + THF-L-glutamate (R00942, EC 6.3.2.17). Catalysed by dihydrofolate synthase / folylpolyglutamate synthase: folC.
* Folate => Tetrahydrofolate. Tetrahydrofolate + 2 NADP+ <=> Folate + 2 NADPH + 2 H+ (R00940, EC 1.5.1.3). Catalysed by dihydrofolate reductase: RAN89_09605.
* Dihydrofolate <=> Folate. Dihydrofolate + NADP+ <=> Folate + NADPH + H+ (R02236, EC 1.5.1.3). Catalysed by dihydrofolate reductase: RAN89_09605.
* UDP-glucuronate <=> UDP-D-galacturonate (R01385, EC 5.1.3.6). Catalysed by UDP-glucuronate 4-epimerase: RAN89_05135.
* 4-Amino-5-hydroxymethyl-2-methylpyrimidine => 4-Amino-2-methyl-5-(phosphooxymethyl)pyrimidine. ATP + 4-Amino-5-hydroxymethyl-2-methylpyrimidine <=> ADP + 4-Amino-2-methyl-5-(phosphooxymethyl)pyrimidine (R03471, EC 2.7.1.49). Catalysed by hydroxymethylpyrimidine/phosphomethylpyrimidine kinase: RAN89_05880; hydroxymethylpyrimidine kinase / phosphomethylpyrimidine kinase / thiamine-phosphate diphosphorylase: thiE.
* Enzyme N6-(dihydrolipoyl)lysine <=> Enzyme N6-(lipoyl)lysine. Enzyme N6-(dihydrolipoyl)lysine + NAD+ <=> Enzyme N6-(lipoyl)lysine + NADH + H+ (R07618, EC 1.8.1.4). Catalysed by dihydrolipoyl dehydrogenase: lpdA (RAN89_10970), lpdA (RAN89_11195).
* L-Methionine => S-Adenosyl-L-methionine. Orthophosphate + Diphosphate + S-Adenosyl-L-methionine <=> ATP + L-Methionine + H2O (R00177, EC 2.5.1.6). Catalysed by S-adenosylmethionine synthetase: metK (RAN89_06975).
* Nicotinate => Nicotinate D-ribonucleotide. Nicotinate D-ribonucleotide + Diphosphate + ADP + Orthophosphate <=> Nicotinate + 5-Phospho-alpha-D-ribose 1-diphosphate + ATP + H2O + H+ (R01724, EC 6.3.4.21). Catalysed by nicotinate phosphoribosyltransferase: pncB (RAN89_14090).
* Cob(I)alamin => Cobamide coenzyme. ATP + Cob(I)alamin <=> Triphosphate + Cobamide coenzyme (R01492, EC 2.5.1.17). Catalysed by cob(I)alamin adenosyltransferase: RAN89_02715; cob(I)alamin adenosyltransferase: cobO.
* 3-(4-Hydroxyphenyl)pyruvate => Homogentisate. 3-(4-Hydroxyphenyl)pyruvate + Oxygen <=> Homogentisate + CO2 (R02521, EC 1.13.11.27). Catalysed by 4-hydroxyphenylpyruvate dioxygenase: hppD (RAN89_13165), RAN89_14720.
* L-Cysteine => [Enzyme]-S-sulfanylcysteine. [Enzyme]-cysteine + L-Cysteine <=> [Enzyme]-S-sulfanylcysteine + L-Alanine (R07460, EC 2.8.1.7). Catalysed by cysteine desulfurase: RAN89_10740, RAN89_13135.
* 7,8-Dihydrobiopterin => Tetrahydrobiopterin. Tetrahydrobiopterin + NADP+ <=> 7,8-Dihydrobiopterin + NADPH + H+ (R11765, EC 1.5.1.3). Catalysed by dihydrofolate reductase: RAN89_09605.
* THF-polyglutamate <=> THF-polyglutamate. ATP + THF-polyglutamate(n) + L-Glutamate <=> ADP + Orthophosphate + THF-polyglutamate(n+1) (R04241, EC 6.3.2.17). Catalysed by dihydrofolate synthase / folylpolyglutamate synthase: folC.

Modules complete in this genome
* Riboflavin biosynthesis, plants and bacteria, GTP => riboflavin/FMN/FAD (M00125)
* Tetrahydrofolate biosynthesis, GTP => THF (M00126)
* Adenine ribonucleotide biosynthesis, IMP => ADP,ATP (M00049)
* Pyrimidine ribonucleotide biosynthesis, UMP => UDP/UTP,CDP/CTP (M00052)
* NAD biosynthesis, aspartate => quinolinate => NAD (M00115)
* Glutathione biosynthesis, glutamate => glutathione (M00118)
* Coenzyme A biosynthesis, pantothenate => CoA (M00120)
* Heme biosynthesis, plants and bacteria, glutamate => heme (M00121)
* Cobalamin biosynthesis, cobyrinate a,c-diamide => cobalamin (M00122)
* Lipoic acid biosynthesis, plants and bacteria, octanoyl-ACP => dihydrolipoyl-E2/H (M00881)
* Molybdenum cofactor biosynthesis, GTP => molybdenum cofactor (M00880)
